Taurine and hypotaurine metabolism in Rhodobacter capsulatus (strain ATCC BAA-309 / NBRC 16581 / SB1003)
Subsystem of Path2Models BMID000000141391, a genome-scale metabolic model of Rhodobacter capsulatus (strain ATCC BAA-309 / NBRC 16581 / SB1003). It holds 6 reactions and 18 genes.
The model assigns no subsystems; reactions are grouped by the KEGG pathway of their KEGG reaction, so a group may be only a fragment of its pathway. Arrows are two-way because the pipeline did not curate directions.

1. acetyl-phosphate:sulfite S-acetyltransferase (acyl-phosphate hydrolysing, 2-oxoethyl-forming) (MNXR8091_i), EC 2.3.3.15
   acetyl phosphate(2-) + HSO(3)(-) ⇌ sulfoacetaldehyde + phosphate  (intracellular)
   Genes: xsc or MetaCyc_GJIY_2266_MONOMER

2. taurine:pyruvate aminotransferase (MNXR8246_i), EC 2.6.1.77
   pyruvate + taurine ⇌ L-alanine zwitterion + sulfoacetaldehyde  (intracellular)
   Genes: RCAP_RS11080 or MetaCyc_GJIY_2268_MONOMER

3. L-Alanine:NAD+ oxidoreductase (deaminating) (MNXR621_i), EC 1.4.1.1
   H2O + L-alanine zwitterion + NAD(+) ⇌ H(+) + NADH(2-) + NH4(+) + pyruvate  (intracellular)
   Genes: ald or RCAP_RS15370 or MetaCyc_GJIY_495_MONOMER

4. L-glutamate:NAD+ oxidoreductase (deaminating) (MNXR32818_i), EC 1.4.1.2, 1.4.1.3, 1.4.1.4
   H2O + NAD(+) + L-glutamate ⇌ H(+) + NADH(2-) + NH4(+) + 2-oxoglutarate  (intracellular)
   Genes: gltB or RCAP_RS00850 or RCAP_RS07285 or RCAP_RS12530 or RCAP_RS13260

5. ATP:acetate phosphotransferase (MNXR390_i), EC 2.7.2.1, 2.7.2.15
   acetyl phosphate(2-) + ADP ⇌ acetate + ATP  (intracellular)
   Genes: RCAP_RS10960 or RCAP_RS16665 or MetaCyc_GJIY_846_MONOMER or MetaCyc_GJIY_2242_MONOMER or MetaCyc_GJIY_3417_MONOMER

6. acetyl-CoA:phosphate acetyltransferase (MNXR4502_i), EC 2.3.1.8
   CoA + acetyl phosphate(2-) ⇌ acetyl-CoA(4-) + phosphate  (intracellular)
   Genes: MetaCyc_GJIY_845_MONOMER